Valine, leucine and isoleucine degradation in an organism or community that the file does not name
Subsystem of acIB-AMD-6 (joshamilton/Hamilton_acI_2017), a genome-scale metabolic model of an organism or community that the file does not name. It holds 3 reactions and 1 gene.
The model file names no subsystems; reactions are grouped by the subsystem or pathway that their identifiers have in BiGG, VMH, KEGG or MetaCyc, so a group may be only a fragment of its pathway.

1. L-Leucine:2-oxoglutarate aminotransferase, EC 2.6.1.42, 2.6.1.6, 2.6.1.67
   L-Leucine ⇌ 4MOP  (cytosol)
   Genes: acIB-AMD-6_CDS_1054

2. L-Isoleucine:2-oxoglutarate aminotransferase, EC 2.6.1.42
   L-Isoleucine ⇌ 3MOP  (cytosol)
   Genes: acIB-AMD-6_CDS_1054

3. L-Valine:2-oxoglutarate aminotransferase, EC 2.6.1.42, 2.6.1.6
   L-Valine ⇌ 3-Methyl-2-oxobutanoate  (cytosol)
   Genes: acIB-AMD-6_CDS_1054